Transport reactions in Homo sapiens (part 15 of 15)
Subsystem of ecModel_batch (SysBioChalmers/EnzymeConstrained_humanModels), a genome-scale metabolic model of Homo sapiens. It holds 3231 reactions and 354 genes.

reaction | equation | compartment | EC | gene rule | PMID
SPHMYLN181181_hs_ATPt: Transport of Sphingomyelin (D18:1/18:1), Active | ATP [cytosol] + H2O [cytosol] + Sm (D18:1/18:1), Sphingomyelin [cytosol] => ADP [cytosol] + H+ [cytosol] + Pi [cytosol] + Sm (D18:1/18:1), Sphingomyelin [extracellular] | several | 3.6.3.44 | ABCC1 | -
SPHMYLN181181_hs_t1: Transport of Sphingomyelin (D18:1/18:1), Vescicular | Sm (D18:1/18:1), Sphingomyelin [extracellular] => Sm (D18:1/18:1), Sphingomyelin [cytosol] | several | - | - | -
SPHMYLN18120_hs_ATPt: Transport of Sphingomyelin (D18:1/20:0), Active | ATP [cytosol] + H2O [cytosol] + Sm (D18:1/20:0), Sphingomyelin [cytosol] => ADP [cytosol] + H+ [cytosol] + Pi [cytosol] + Sm (D18:1/20:0), Sphingomyelin [extracellular] | several | 3.6.3.44 | ABCC1 | -
SPHMYLN18120_hs_t1: Transport of Sphingomyelin (D18:1/20:0), Vescicular | Sm (D18:1/20:0), Sphingomyelin [extracellular] => Sm (D18:1/20:0), Sphingomyelin [cytosol] | several | - | - | -
SPHMYLN181201_hs_ATPt: Transport of Sphingomyelin (D18:1/20:1), Active | ATP [cytosol] + H2O [cytosol] + Sm (D18:1/20:1), Sphingomyelin [cytosol] => ADP [cytosol] + H+ [cytosol] + Pi [cytosol] + Sm (D18:1/20:1), Sphingomyelin [extracellular] | several | 3.6.3.44 | ABCC1 | -
SPHMYLN181201_hs_t1: Transport of Sphingomyelin (D18:1/20:1), Vescicular | Sm (D18:1/20:1), Sphingomyelin [extracellular] => Sm (D18:1/20:1), Sphingomyelin [cytosol] | several | - | - | -
SPHMYLN18121_hs_ATPt: Transport of Sphingomyelin (D18:1/21:0), Active | ATP [cytosol] + H2O [cytosol] + Sm (D18:1/21:0), Sphingomyelin [cytosol] => ADP [cytosol] + H+ [cytosol] + Pi [cytosol] + Sm (D18:1/21:0), Sphingomyelin [extracellular] | several | 3.6.3.44 | ABCC1 | -
SPHMYLN18121_hs_t1: Transport of Sphingomyelin (D18:1/21:0), Vescicular | Sm (D18:1/21:0), Sphingomyelin [extracellular] => Sm (D18:1/21:0), Sphingomyelin [cytosol] | several | - | - | -
SPHMYLN18122_hs_ATPt: Transport of Sphingomyelin (D18:1/22:0), Active Transport | ATP [cytosol] + H2O [cytosol] + Sm (D18:1/22:0), Sphingomyelin [cytosol] => ADP [cytosol] + H+ [cytosol] + Pi [cytosol] + Sm (D18:1/22:0), Sphingomyelin [extracellular] | several | 3.6.3.44 | ABCC1 | -
SPHMYLN18122_hs_t1: Transport of Sphingomyelin (D18:1/22:0), Vescicular Transport | Sm (D18:1/22:0), Sphingomyelin [extracellular] => Sm (D18:1/22:0), Sphingomyelin [cytosol] | several | - | - | -
SPHMYLN181221_hs_ATPt: Transport of Sphingomyelin (D18:1/22:1), Active | ATP [cytosol] + H2O [cytosol] + Sm (D18:1/22:1), Sphingomyelin [cytosol] => ADP [cytosol] + H+ [cytosol] + Pi [cytosol] + Sm (D18:1/22:1), Sphingomyelin [extracellular] | several | 3.6.3.44 | ABCC1 | -
SPHMYLN181221_hs_t1: Transport of Sphingomyelin (D18:1/22:1), Vescicular | Sm (D18:1/22:1), Sphingomyelin [extracellular] => Sm (D18:1/22:1), Sphingomyelin [cytosol] | several | - | - | -
SPHMYLN18123_hs_ATPt: Transport of Sphingomyelin (D18:1/23:0), Active | ATP [cytosol] + H2O [cytosol] + Sm (D18:1/23:0), Sphingomyelin [cytosol] => ADP [cytosol] + H+ [cytosol] + Pi [cytosol] + Sm (D18:1/23:0), Sphingomyelin [extracellular] | several | 3.6.3.44 | ABCC1 | -
SPHMYLN18123_hs_t1: Transport of Sphingomyelin (D18:1/23:0), Vescicular | Sm (D18:1/23:0), Sphingomyelin [extracellular] => Sm (D18:1/23:0), Sphingomyelin [cytosol] | several | - | - | -
SPHMYLN1824_hs_ATPt: Transport of Sphingomyelin (D18:0/24:0), Active Transport | ATP [cytosol] + H2O [cytosol] + Sm (D18:0/24:0), Sphingomyelin [cytosol] => ADP [cytosol] + H+ [cytosol] + Pi [cytosol] + Sm (D18:0/24:0), Sphingomyelin [extracellular] | several | 3.6.3.44 | ABCC1 | -
SPHMYLN1824_hs_t1: Transport of Sphingomyelin (D18:0/24:0), Vescicular Transport | Sm (D18:0/24:0), Sphingomyelin [extracellular] => Sm (D18:0/24:0), Sphingomyelin [cytosol] | several | - | - | -
SPHMYLN1825_hs_ATPt: Transport of Sphingomyelin (D18:0/25:0), Active Transport | ATP [cytosol] + H2O [cytosol] + Sm (D18:0/25:0), Sphingomyelin [cytosol] => ADP [cytosol] + H+ [cytosol] + Pi [cytosol] + Sm (D18:0/25:0), Sphingomyelin [extracellular] | several | 3.6.3.44 | ABCC1 | -
SPHMYLN1825_hs_t1: Transport of Sphingomyelin (D18:0/25:0), Vescicular Transport | Sm (D18:0/25:0), Sphingomyelin [extracellular] => Sm (D18:0/25:0), Sphingomyelin [cytosol] | several | - | - | -
TYMte2: Tyraminium Proton Symport, Cytosol | H+ [cytosol] + tyramine [cytosol] => H+ [extracellular] + tyramine [extracellular] | several | 3.6.3.44 | SLC29A4 | -
TYMte2_REV: Tyraminium Proton Symport, Cytosol (reversible) | H+ [extracellular] + tyramine [extracellular] => H+ [cytosol] + tyramine [cytosol] | several | 3.6.3.44 | SLC29A4 | -
TYMte: Tyraminium Transport, Cytosol | tyramine [cytosol] => tyramine [extracellular] | several | 3.6.3.44 | SLC22A3 | -
TYMte_REV: Tyraminium Transport, Cytosol (reversible) | tyramine [extracellular] => tyramine [cytosol] | several | 3.6.3.44 | SLC22A3 | -
TRYPTAte: Tryptaminium Transport, Cytosol | H+ [cytosol] + tryptamine [cytosol] => H+ [extracellular] + tryptamine [extracellular] | several | - | SLC29A4 | -
TRYPTAte_REV: Tryptaminium Transport, Cytosol (reversible) | H+ [extracellular] + tryptamine [extracellular] => H+ [cytosol] + tryptamine [cytosol] | several | - | SLC29A4 | -
CE4890te: Transport by Pmat Transporter into Extracellular Space | H+ [cytosol] + N-methylsalsolinol [cytosol] => H+ [extracellular] + N-methylsalsolinol [extracellular] | several | 3.6.3.44 | SLC29A4 | -
CE4890te_REV: Transport by Pmat Transporter into Extracellular Space (reversible) | H+ [extracellular] + N-methylsalsolinol [extracellular] => H+ [cytosol] + N-methylsalsolinol [cytosol] | several | 3.6.3.44 | SLC29A4 | -
CE2705t: Transport by Ent1/Ent2 into Extracellular Space | quinonoid dihydrobiopterin [extracellular] => quinonoid dihydrobiopterin [cytosol] | several | - | SLC29A1 or SLC29A2 | -
CE2705t_REV: Transport by Ent1/Ent2 into Extracellular Space (reversible) | quinonoid dihydrobiopterin [cytosol] => quinonoid dihydrobiopterin [extracellular] | several | - | SLC29A1 or SLC29A2 | -
13DAMPPte: Facilitated Diffusion Through Uniport Octs Transporters into Extracellular Space | 1,3-diaminopropane [cytosol] => 1,3-diaminopropane [extracellular] | several | - | SLC22A3 | -
13DAMPPte_REV: Facilitated Diffusion Through Uniport Octs Transporters into Extracellular Space (reversible) | 1,3-diaminopropane [extracellular] => 1,3-diaminopropane [cytosol] | several | - | SLC22A3 | -
SUCSALtm: Transport of Succinic Semialdehyde, Mitochondrial | succinate semialdehyde [mitochondria] => succinate semialdehyde [cytosol] | several | - | - | -
SUCSALte: Transport of Succinic Semialdehyde, Extracellular Space | succinate semialdehyde [cytosol] => succinate semialdehyde [extracellular] | several | 3.1.2.2 | - | -
SUCSALte_REV: Transport of Succinic Semialdehyde, Extracellular Space (reversible) | succinate semialdehyde [extracellular] => succinate semialdehyde [cytosol] | several | 3.1.2.2 | - | -
SUCSALtm_REV: Transport of Succinic Semialdehyde, Mitochondrial (reversible) | succinate semialdehyde [cytosol] => succinate semialdehyde [mitochondria] | several | - | - | -
COKEte: Transport of Cocaine | cocaine [extracellular] => cocaine [cytosol] | several | - | - | -
COKEtr: Transport of Cocaine, Endoplasmic Reticulum | cocaine [cytosol] => cocaine [endoplasmic reticulum] | several | - | - | -
COKEtr_REV: Transport of Cocaine, Endoplasmic Reticulum (reversible) | cocaine [endoplasmic reticulum] => cocaine [cytosol] | several | - | - | -
COKEte_REV: Transport of Cocaine (reversible) | cocaine [cytosol] => cocaine [extracellular] | several | - | - | -
GD1Btl: Transport of Gd1B | GD1b [cytosol] => GD1b [lysosome] | several | - | - | -
GD1Btl_REV: Transport of Gd1B  (reversible) | GD1b [lysosome] => GD1b [cytosol] | several | - | - | -
DCMPtm | dCMP [mitochondria] => dCMP [cytosol] | several | - | - | -
DCMPtm_REV: DCMPtm (reversible) | dCMP [cytosol] => dCMP [mitochondria] | several | - | - | -
HMR_10040: acyl-CoA pool transport (Cytosol to Peroxisome) | acyl-CoA pool [cytosol] => acyl-CoA pool [peroxisome] | several | - | - | -
HMR_10040_REV: acyl-CoA pool transport (Cytosol to Peroxisome) (reversible) | acyl-CoA pool [peroxisome] => acyl-CoA pool [cytosol] | several | - | - | -
HMR_10049: CDP-diacylglycerol-CL pool transport(Cytosol to Mitochondria) | CDP-diacylglycerol-CL pool [cytosol] => CDP-diacylglycerol-CL pool [mitochondria] | several | - | - | -
HMR_10049_REV: CDP-diacylglycerol-CL pool transport(Cytosol to Mitochondria) (reversible) | CDP-diacylglycerol-CL pool [mitochondria] => CDP-diacylglycerol-CL pool [cytosol] | several | - | - | -
HMR_10053: phosphatidate-LD-PI pool transport(Cytosol to Mitochondria) | phosphatidate-LD-PI pool [cytosol] => phosphatidate-LD-PI pool [mitochondria] | several | - | - | -
HMR_10053_REV: phosphatidate-LD-PI pool transport(Cytosol to Mitochondria) (reversible) | phosphatidate-LD-PI pool [mitochondria] => phosphatidate-LD-PI pool [cytosol] | several | - | - | -
HMR_10082 | ATP [cytosol] + H2O [cytosol] + omega-muricholic acid [cytosol] => ADP [cytosol] + H+ [cytosol] + Pi [cytosol] + omega-muricholic acid [extracellular] | several | - | ABCC3 | -
HMR_10118 | 2 Na+ [extracellular] + omega-muricholic acid [extracellular] => 2 Na+ [cytosol] + omega-muricholic acid [cytosol] | several | - | SLC10A1 | -
HMR_10103 | ATP [cytosol] + H2O [cytosol] + hyocholic acid [cytosol] => ADP [cytosol] + H+ [cytosol] + Pi [cytosol] + hyocholic acid [extracellular] | several | - | ABCC3 | -
HMR_10119 | 2 Na+ [extracellular] + hyocholic acid [extracellular] => 2 Na+ [cytosol] + hyocholic acid [cytosol] | several | - | SLC10A1 | -
HMR_10110 | ATP [cytosol] + H2O [cytosol] + dehydrocholic acid [cytosol] => ADP [cytosol] + H+ [cytosol] + Pi [cytosol] + dehydrocholic acid [extracellular] | several | - | ABCC3 | -
HMR_10120 | 2 Na+ [extracellular] + dehydrocholic acid [extracellular] => 2 Na+ [cytosol] + dehydrocholic acid [cytosol] | several | - | SLC10A1 | -
HMR_10125 | ATP [cytosol] + H2O [cytosol] + tauro-hyodeoxycholic acid [cytosol] => ADP [cytosol] + H+ [cytosol] + Pi [cytosol] + tauro-hyodeoxycholic acid [extracellular] | several | - | ABCC3 | -
HMR_10127 | 2 Na+ [extracellular] + tauro-hyodeoxycholic acid [extracellular] => 2 Na+ [cytosol] + tauro-hyodeoxycholic acid [cytosol] | several | - | SLC10A1 | -
HMR_1602 | 5beta-cholestan-3alpha,7alpha,12alpha-triol [cytosol] => 5beta-cholestan-3alpha,7alpha,12alpha-triol [mitochondria] | several | - | - | -
HMR_1602_REV: (reversible) | 5beta-cholestan-3alpha,7alpha,12alpha-triol [mitochondria] => 5beta-cholestan-3alpha,7alpha,12alpha-triol [cytosol] | several | - | - | -
HMR_5414 | sn-glycerol-3-phosphate [cytosol] => sn-glycerol-3-phosphate [peroxisome] | several | - | - | -
HMR_5414_REV: (reversible) | sn-glycerol-3-phosphate [peroxisome] => sn-glycerol-3-phosphate [cytosol] | several | - | - | -
OCCOAtx: Fatty Acid Intracellular Transport | octanoyl-CoA [cytosol] => octanoyl-CoA [peroxisome] | several | - | - | -
OCCOAtx_REV: Fatty Acid Intracellular Transport (reversible) | octanoyl-CoA [peroxisome] => octanoyl-CoA [cytosol] | several | - | - | -
HMR_2412 | (4Z,7Z,10Z,13Z,16Z)-docosapentaenoyl-CoA [cytosol] => (4Z,7Z,10Z,13Z,16Z)-docosapentaenoyl-CoA [peroxisome] | several | - | - | -
HMR_2412_REV: (reversible) | (4Z,7Z,10Z,13Z,16Z)-docosapentaenoyl-CoA [peroxisome] => (4Z,7Z,10Z,13Z,16Z)-docosapentaenoyl-CoA [cytosol] | several | - | - | -
HMR_4969 | nicotinamide [cytosol] => nicotinamide [extracellular] | several | - | - | -
HMR_4969_REV: (reversible) | nicotinamide [extracellular] => nicotinamide [cytosol] | several | - | - | -
arm_HMR_0025: (arm) | activation-ppara => pmet_HMR_0025 | nucleus | - | ME1 or TRIB3 or HMGCS1 or G0S2 or SLC27A1 or GLIPR1 or RGL1 or TNFRSF21 or TIAM2 or PLIN2 or NPAS2 or TXNRD1 | -
HMR_0025No1: (No1) | 2.0455e-06 prot_P48163 [extracellular] + pmet_HMR_0025 [nucleus] => activation-ppara [cytosol] | several | - | ME1 | -
arm_HMR_0030: (arm) | activation-ppara => pmet_HMR_0030 | cytosol | - | FAS or SREBF1 or SCD or PLTP or CBX1 or CPT1A or EHHADH or ACADM or SLC27A1 or FADS2 or PLIN2 or FADS1 or ACSL1 or CPT2 or APOA2 or ACOX1 or ABCA1 or PEX11A or SLC27A4 or ANGPTL4 or FASN or PNPLA2 or DGAT1 or ACACA | -
HMR_0030No1: (No1) | pmet_HMR_0030 [cytosol] + 6.6138e-11 prot_P25445 [extracellular] => activation-ppara [nucleus] | several | - | FAS | -
HMR_0030No2: (No2) | pmet_HMR_0030 [cytosol] + 6.6138e-11 prot_P36956 [extracellular] => activation-ppara [nucleus] | several | - | SREBF1 | -
HMR_0030No3: (No3) | 0.00079365 prot_O00767 [extracellular] + pmet_HMR_0030 [cytosol] => activation-ppara [nucleus] | several | - | SCD | -
HMR_0030No4: (No4) | pmet_HMR_0030 [cytosol] + 6.6138e-11 prot_P55058 [extracellular] => activation-ppara [nucleus] | several | - | PLTP | -
HMR_0030No5: (No5) | pmet_HMR_0030 [cytosol] + 6.6138e-11 prot_P83916 [extracellular] => activation-ppara [nucleus] | several | - | CBX1 | -
HMR_0030No6: (No6) | 0.0057438 prot_P50416 [extracellular] + pmet_HMR_0030 [cytosol] => activation-ppara [nucleus] | several | - | CPT1A | -
HMR_0030No7: (No7) | 1.5288e-07 prot_Q08426 [extracellular] + pmet_HMR_0030 [cytosol] => activation-ppara [nucleus] | several | - | EHHADH | -
HMR_0030No8: (No8) | 1.4468e-05 prot_P11310 [extracellular] + pmet_HMR_0030 [cytosol] => activation-ppara [nucleus] | several | - | ACADM | -
HMR_0030No9: (No9) | 4.6296e-05 prot_Q6PCB7 [extracellular] + pmet_HMR_0030 [cytosol] => activation-ppara [nucleus] | several | - | SLC27A1 | -
HMR_0030No10: (No10) | 0.0073409 prot_O95864 [extracellular] + pmet_HMR_0030 [cytosol] => activation-ppara [nucleus] | several | - | FADS2 | -
HMR_0030No11: (No11) | 6.6138e-11 prot_Q99541 [extracellular] + pmet_HMR_0030 [cytosol] => activation-ppara [nucleus] | several | - | PLIN2 | -
HMR_0030No12: (No12) | 0.00079365 prot_O60427 [extracellular] + pmet_HMR_0030 [cytosol] => activation-ppara [nucleus] | several | - | FADS1 | -
HMR_0030No13: (No13) | 0.00023148 prot_P33121 [extracellular] + pmet_HMR_0030 [cytosol] => activation-ppara [nucleus] | several | - | ACSL1 | -
HMR_0030No14: (No14) | 0.0057438 prot_P23786 [extracellular] + pmet_HMR_0030 [cytosol] => activation-ppara [nucleus] | several | - | CPT2 | -
HMR_0030No15: (No15) | pmet_HMR_0030 [cytosol] + 6.6138e-11 prot_P02652 [extracellular] => activation-ppara [nucleus] | several | - | APOA2 | -
HMR_0030No16: (No16) | 12.8601 prot_Q15067 [extracellular] + pmet_HMR_0030 [cytosol] => activation-ppara [nucleus] | several | - | ACOX1 | -
HMR_0030No17: (No17) | pmet_HMR_0030 [cytosol] + 6.6138e-11 prot_O95477 [extracellular] => activation-ppara [nucleus] | several | - | ABCA1 | -
HMR_0030No18: (No18) | pmet_HMR_0030 [cytosol] + 6.6138e-11 prot_O75192 [extracellular] => activation-ppara [nucleus] | several | - | PEX11A | -
HMR_0030No19: (No19) | 4.6296e-05 prot_Q6P1M0 [extracellular] + pmet_HMR_0030 [cytosol] => activation-ppara [nucleus] | several | - | SLC27A4 | -
HMR_0030No20: (No20) | pmet_HMR_0030 [cytosol] + 6.6138e-11 prot_Q9BY76 [extracellular] => activation-ppara [nucleus] | several | - | ANGPTL4 | -
HMR_0030No21: (No21) | 6.6138e-11 prot_P49327 [extracellular] + pmet_HMR_0030 [cytosol] => activation-ppara [nucleus] | several | - | FASN | -
HMR_0030No22: (No22) | 3.1095e-08 prot_Q96AD5 [extracellular] + pmet_HMR_0030 [cytosol] => activation-ppara [nucleus] | several | - | PNPLA2 | -
HMR_0030No23: (No23) | 0.031746 prot_O75907 [extracellular] + pmet_HMR_0030 [cytosol] => activation-ppara [nucleus] | several | - | DGAT1 | -
HMR_0025No2: (No2) | pmet_HMR_0025 [nucleus] + 2.0455e-06 prot_Q96RU7 [extracellular] => activation-ppara [cytosol] | several | - | TRIB3 | -
HMR_0025No3: (No3) | 0.00018275 prot_Q01581 [extracellular] + pmet_HMR_0025 [nucleus] => activation-ppara [cytosol] | several | - | HMGCS1 | -
HMR_0025No4: (No4) | pmet_HMR_0025 [nucleus] + 2.0455e-06 prot_P27469 [extracellular] => activation-ppara [cytosol] | several | - | G0S2 | -
HMR_0025No5: (No5) | 4.6296e-05 prot_Q6PCB7 [extracellular] + pmet_HMR_0025 [nucleus] => activation-ppara [cytosol] | several | - | SLC27A1 | -
HMR_0025No6: (No6) | pmet_HMR_0025 [nucleus] + 2.0455e-06 prot_P48060 [extracellular] => activation-ppara [cytosol] | several | - | GLIPR1 | -
HMR_0025No7: (No7) | pmet_HMR_0025 [nucleus] + 2.0455e-06 prot_Q9NZL6 [extracellular] => activation-ppara [cytosol] | several | - | RGL1 | -
HMR_0025No8: (No8) | pmet_HMR_0025 [nucleus] + 2.0455e-06 prot_O75509 [extracellular] => activation-ppara [cytosol] | several | - | TNFRSF21 | -
HMR_0025No9: (No9) | pmet_HMR_0025 [nucleus] + 2.0455e-06 prot_Q8IVF5 [extracellular] => activation-ppara [cytosol] | several | - | TIAM2 | -
HMR_0025No10: (No10) | pmet_HMR_0025 [nucleus] + 2.0455e-06 prot_Q99541 [extracellular] => activation-ppara [cytosol] | several | - | PLIN2 | -
HMR_0025No11: (No11) | pmet_HMR_0025 [nucleus] + 2.0455e-06 prot_Q99743 [extracellular] => activation-ppara [cytosol] | several | - | NPAS2 | -
HMR_0025No12: (No12) | 5.9647e-06 prot_Q16881 [extracellular] + pmet_HMR_0025 [nucleus] => activation-ppara [cytosol] | several | - | TXNRD1 | -
HMR_1619No1: (No1) | 3alpha,7alpha,12alpha-trihydroxy-5beta-cholestanate [cytosol] + 0.00017815 prot_Q9Y2P5 [extracellular] => 3alpha,7alpha,12alpha-trihydroxy-5beta-cholestanate [endoplasmic reticulum] | several | - | SLC27A5 | -
HMR_1619_REVNo1: (reversible) (No1) | 3alpha,7alpha,12alpha-trihydroxy-5beta-cholestanate [endoplasmic reticulum] + 0.00017815 prot_Q9Y2P5 [extracellular] => 3alpha,7alpha,12alpha-trihydroxy-5beta-cholestanate [cytosol] | several | - | SLC27A5 | -
HMR_1620No1: (No1) | 3alpha,7alpha,12alpha-trihydroxy-5beta-cholestanate [cytosol] + 0.00017815 prot_Q9Y2P5 [extracellular] => 3alpha,7alpha,12alpha-trihydroxy-5beta-cholestanate [mitochondria] | several | - | SLC27A5 | -
HMR_1620_REVNo1: (reversible) (No1) | 3alpha,7alpha,12alpha-trihydroxy-5beta-cholestanate [mitochondria] + 0.00017815 prot_Q9Y2P5 [extracellular] => 3alpha,7alpha,12alpha-trihydroxy-5beta-cholestanate [cytosol] | several | - | SLC27A5 | -
HMR_1630No1: (No1) | 25(R)THCA-CoA [cytosol] + 0.00061492 prot_Q9UNU6 [extracellular] => 25(R)THCA-CoA [mitochondria] | several | - | CYP8B1 | -
HMR_1630_REVNo1: (reversible) (No1) | 25(R)THCA-CoA [mitochondria] + 0.00061492 prot_Q9UNU6 [extracellular] => 25(R)THCA-CoA [cytosol] | several | - | CYP8B1 | -
arm_HMR_0164: (arm) | valeric acid => pmet_HMR_0164 | extracellular | - | FABP3 or SLC27A1 or SLC27A3 or FABP5 or SLC27A4 | -
HMR_0164No1: (No1) | 4.6296e-05 prot_P05413 [extracellular] + pmet_HMR_0164 [extracellular] => valeric acid [cytosol] | several | - | FABP3 | -
arm_HMR_0164_REV: (reversible) (arm) | valeric acid => pmet_HMR_0164_REV | cytosol | - | FABP3 or SLC27A1 or SLC27A3 or FABP5 or SLC27A4 | -
HMR_0164_REVNo1: (reversible) (No1) | 4.6296e-05 prot_P05413 [extracellular] + pmet_HMR_0164_REV [cytosol] => valeric acid [extracellular] | several | - | FABP3 | -
HMR_0164_REVNo2: (reversible) (No2) | 4.6296e-05 prot_Q6PCB7 [extracellular] + pmet_HMR_0164_REV [cytosol] => valeric acid [extracellular] | several | - | SLC27A1 | -
HMR_0164_REVNo3: (reversible) (No3) | 4.6296e-05 prot_Q5K4L6 [extracellular] + pmet_HMR_0164_REV [cytosol] => valeric acid [extracellular] | several | - | SLC27A3 | -
HMR_0164_REVNo4: (reversible) (No4) | 4.6296e-05 prot_Q01469 [extracellular] + pmet_HMR_0164_REV [cytosol] => valeric acid [extracellular] | several | - | FABP5 | -
HMR_0164_REVNo5: (reversible) (No5) | 4.6296e-05 prot_Q6P1M0 [extracellular] + pmet_HMR_0164_REV [cytosol] => valeric acid [extracellular] | several | - | SLC27A4 | -
HMR_0164No2: (No2) | 4.6296e-05 prot_Q6PCB7 [extracellular] + pmet_HMR_0164 [extracellular] => valeric acid [cytosol] | several | - | SLC27A1 | -
HMR_0164No3: (No3) | 4.6296e-05 prot_Q5K4L6 [extracellular] + pmet_HMR_0164 [extracellular] => valeric acid [cytosol] | several | - | SLC27A3 | -
HMR_0164No4: (No4) | 4.6296e-05 prot_Q01469 [extracellular] + pmet_HMR_0164 [extracellular] => valeric acid [cytosol] | several | - | FABP5 | -
HMR_0164No5: (No5) | 4.6296e-05 prot_Q6P1M0 [extracellular] + pmet_HMR_0164 [extracellular] => valeric acid [cytosol] | several | - | SLC27A4 | -
arm_HMR_0167: (arm) | hexanoic acid => pmet_HMR_0167 | extracellular | - | FABP3 or SLC27A1 or SLC27A3 or FABP5 or SLC27A4 | -
HMR_0167No1: (No1) | 4.6296e-05 prot_P05413 [extracellular] + pmet_HMR_0167 [extracellular] => hexanoic acid [cytosol] | several | - | FABP3 | -
arm_HMR_0167_REV: (reversible) (arm) | hexanoic acid => pmet_HMR_0167_REV | cytosol | - | FABP3 or SLC27A1 or SLC27A3 or FABP5 or SLC27A4 | -
HMR_0167_REVNo1: (reversible) (No1) | 4.6296e-05 prot_P05413 [extracellular] + pmet_HMR_0167_REV [cytosol] => hexanoic acid [extracellular] | several | - | FABP3 | -
HMR_0167_REVNo2: (reversible) (No2) | 4.6296e-05 prot_Q6PCB7 [extracellular] + pmet_HMR_0167_REV [cytosol] => hexanoic acid [extracellular] | several | - | SLC27A1 | -
HMR_0167_REVNo3: (reversible) (No3) | 4.6296e-05 prot_Q5K4L6 [extracellular] + pmet_HMR_0167_REV [cytosol] => hexanoic acid [extracellular] | several | - | SLC27A3 | -
HMR_0167_REVNo4: (reversible) (No4) | 4.6296e-05 prot_Q01469 [extracellular] + pmet_HMR_0167_REV [cytosol] => hexanoic acid [extracellular] | several | - | FABP5 | -
HMR_0167_REVNo5: (reversible) (No5) | 4.6296e-05 prot_Q6P1M0 [extracellular] + pmet_HMR_0167_REV [cytosol] => hexanoic acid [extracellular] | several | - | SLC27A4 | -
HMR_0167No2: (No2) | 4.6296e-05 prot_Q6PCB7 [extracellular] + pmet_HMR_0167 [extracellular] => hexanoic acid [cytosol] | several | - | SLC27A1 | -
HMR_0167No3: (No3) | 4.6296e-05 prot_Q5K4L6 [extracellular] + pmet_HMR_0167 [extracellular] => hexanoic acid [cytosol] | several | - | SLC27A3 | -
HMR_0167No4: (No4) | 4.6296e-05 prot_Q01469 [extracellular] + pmet_HMR_0167 [extracellular] => hexanoic acid [cytosol] | several | - | FABP5 | -
HMR_0167No5: (No5) | 4.6296e-05 prot_Q6P1M0 [extracellular] + pmet_HMR_0167 [extracellular] => hexanoic acid [cytosol] | several | - | SLC27A4 | -
arm_HMR_0170: (arm) | heptylic acid => pmet_HMR_0170 | extracellular | - | FABP3 or SLC27A1 or SLC27A3 or FABP5 or SLC27A4 | -
HMR_0170No1: (No1) | 4.6296e-05 prot_P05413 [extracellular] + pmet_HMR_0170 [extracellular] => heptylic acid [cytosol] | several | - | FABP3 | -
arm_HMR_0170_REV: (reversible) (arm) | heptylic acid => pmet_HMR_0170_REV | cytosol | - | FABP3 or SLC27A1 or SLC27A3 or FABP5 or SLC27A4 | -
HMR_0170_REVNo1: (reversible) (No1) | 4.6296e-05 prot_P05413 [extracellular] + pmet_HMR_0170_REV [cytosol] => heptylic acid [extracellular] | several | - | FABP3 | -
HMR_0170_REVNo2: (reversible) (No2) | 4.6296e-05 prot_Q6PCB7 [extracellular] + pmet_HMR_0170_REV [cytosol] => heptylic acid [extracellular] | several | - | SLC27A1 | -
HMR_0170_REVNo3: (reversible) (No3) | 4.6296e-05 prot_Q5K4L6 [extracellular] + pmet_HMR_0170_REV [cytosol] => heptylic acid [extracellular] | several | - | SLC27A3 | -
HMR_0170_REVNo4: (reversible) (No4) | 4.6296e-05 prot_Q01469 [extracellular] + pmet_HMR_0170_REV [cytosol] => heptylic acid [extracellular] | several | - | FABP5 | -
HMR_0170_REVNo5: (reversible) (No5) | 4.6296e-05 prot_Q6P1M0 [extracellular] + pmet_HMR_0170_REV [cytosol] => heptylic acid [extracellular] | several | - | SLC27A4 | -
HMR_0170No2: (No2) | 4.6296e-05 prot_Q6PCB7 [extracellular] + pmet_HMR_0170 [extracellular] => heptylic acid [cytosol] | several | - | SLC27A1 | -
HMR_0170No3: (No3) | 4.6296e-05 prot_Q5K4L6 [extracellular] + pmet_HMR_0170 [extracellular] => heptylic acid [cytosol] | several | - | SLC27A3 | -
HMR_0170No4: (No4) | 4.6296e-05 prot_Q01469 [extracellular] + pmet_HMR_0170 [extracellular] => heptylic acid [cytosol] | several | - | FABP5 | -
HMR_0170No5: (No5) | 4.6296e-05 prot_Q6P1M0 [extracellular] + pmet_HMR_0170 [extracellular] => heptylic acid [cytosol] | several | - | SLC27A4 | -
arm_HMR_0173: (arm) | octanoic acid => pmet_HMR_0173 | extracellular | - | FABP3 or SLC27A1 or SLC27A3 or FABP5 or SLC27A4 | -
HMR_0173No1: (No1) | 4.6296e-05 prot_P05413 [extracellular] + pmet_HMR_0173 [extracellular] => octanoic acid [cytosol] | several | - | FABP3 | -
arm_HMR_0173_REV: (reversible) (arm) | octanoic acid => pmet_HMR_0173_REV | cytosol | - | FABP3 or SLC27A1 or SLC27A3 or FABP5 or SLC27A4 | -
HMR_0173_REVNo1: (reversible) (No1) | 4.6296e-05 prot_P05413 [extracellular] + pmet_HMR_0173_REV [cytosol] => octanoic acid [extracellular] | several | - | FABP3 | -
HMR_0173_REVNo2: (reversible) (No2) | 4.6296e-05 prot_Q6PCB7 [extracellular] + pmet_HMR_0173_REV [cytosol] => octanoic acid [extracellular] | several | - | SLC27A1 | -
HMR_0173_REVNo3: (reversible) (No3) | 4.6296e-05 prot_Q5K4L6 [extracellular] + pmet_HMR_0173_REV [cytosol] => octanoic acid [extracellular] | several | - | SLC27A3 | -
HMR_0173_REVNo4: (reversible) (No4) | 4.6296e-05 prot_Q01469 [extracellular] + pmet_HMR_0173_REV [cytosol] => octanoic acid [extracellular] | several | - | FABP5 | -
HMR_0173_REVNo5: (reversible) (No5) | 4.6296e-05 prot_Q6P1M0 [extracellular] + pmet_HMR_0173_REV [cytosol] => octanoic acid [extracellular] | several | - | SLC27A4 | -
HMR_0173No2: (No2) | 4.6296e-05 prot_Q6PCB7 [extracellular] + pmet_HMR_0173 [extracellular] => octanoic acid [cytosol] | several | - | SLC27A1 | -
HMR_0173No3: (No3) | 4.6296e-05 prot_Q5K4L6 [extracellular] + pmet_HMR_0173 [extracellular] => octanoic acid [cytosol] | several | - | SLC27A3 | -
HMR_0173No4: (No4) | 4.6296e-05 prot_Q01469 [extracellular] + pmet_HMR_0173 [extracellular] => octanoic acid [cytosol] | several | - | FABP5 | -
HMR_0173No5: (No5) | 4.6296e-05 prot_Q6P1M0 [extracellular] + pmet_HMR_0173 [extracellular] => octanoic acid [cytosol] | several | - | SLC27A4 | -
arm_HMR_0176: (arm) | nonanoic acid => pmet_HMR_0176 | extracellular | - | FABP3 or SLC27A1 or SLC27A3 or FABP5 or SLC27A4 | -
HMR_0176No1: (No1) | 4.6296e-05 prot_P05413 [extracellular] + pmet_HMR_0176 [extracellular] => nonanoic acid [cytosol] | several | - | FABP3 | -
arm_HMR_0176_REV: (reversible) (arm) | nonanoic acid => pmet_HMR_0176_REV | cytosol | - | FABP3 or SLC27A1 or SLC27A3 or FABP5 or SLC27A4 | -
HMR_0176_REVNo1: (reversible) (No1) | 4.6296e-05 prot_P05413 [extracellular] + pmet_HMR_0176_REV [cytosol] => nonanoic acid [extracellular] | several | - | FABP3 | -
HMR_0176_REVNo2: (reversible) (No2) | 4.6296e-05 prot_Q6PCB7 [extracellular] + pmet_HMR_0176_REV [cytosol] => nonanoic acid [extracellular] | several | - | SLC27A1 | -
HMR_0176_REVNo3: (reversible) (No3) | 4.6296e-05 prot_Q5K4L6 [extracellular] + pmet_HMR_0176_REV [cytosol] => nonanoic acid [extracellular] | several | - | SLC27A3 | -
HMR_0176_REVNo4: (reversible) (No4) | 4.6296e-05 prot_Q01469 [extracellular] + pmet_HMR_0176_REV [cytosol] => nonanoic acid [extracellular] | several | - | FABP5 | -
HMR_0176_REVNo5: (reversible) (No5) | 4.6296e-05 prot_Q6P1M0 [extracellular] + pmet_HMR_0176_REV [cytosol] => nonanoic acid [extracellular] | several | - | SLC27A4 | -
HMR_0176No2: (No2) | 4.6296e-05 prot_Q6PCB7 [extracellular] + pmet_HMR_0176 [extracellular] => nonanoic acid [cytosol] | several | - | SLC27A1 | -
HMR_0176No3: (No3) | 4.6296e-05 prot_Q5K4L6 [extracellular] + pmet_HMR_0176 [extracellular] => nonanoic acid [cytosol] | several | - | SLC27A3 | -
HMR_0176No4: (No4) | 4.6296e-05 prot_Q01469 [extracellular] + pmet_HMR_0176 [extracellular] => nonanoic acid [cytosol] | several | - | FABP5 | -
HMR_0176No5: (No5) | 4.6296e-05 prot_Q6P1M0 [extracellular] + pmet_HMR_0176 [extracellular] => nonanoic acid [cytosol] | several | - | SLC27A4 | -
arm_HMR_0183: (arm) | undecylic acid => pmet_HMR_0183 | extracellular | - | FABP3 or SLC27A1 or SLC27A3 or FABP5 or SLC27A4 | -
HMR_0183No1: (No1) | 4.6296e-05 prot_P05413 [extracellular] + pmet_HMR_0183 [extracellular] => undecylic acid [cytosol] | several | - | FABP3 | -
arm_HMR_0183_REV: (reversible) (arm) | undecylic acid => pmet_HMR_0183_REV | cytosol | - | FABP3 or SLC27A1 or SLC27A3 or FABP5 or SLC27A4 | -
HMR_0183_REVNo1: (reversible) (No1) | 4.6296e-05 prot_P05413 [extracellular] + pmet_HMR_0183_REV [cytosol] => undecylic acid [extracellular] | several | - | FABP3 | -
HMR_0183_REVNo2: (reversible) (No2) | 4.6296e-05 prot_Q6PCB7 [extracellular] + pmet_HMR_0183_REV [cytosol] => undecylic acid [extracellular] | several | - | SLC27A1 | -
HMR_0183_REVNo3: (reversible) (No3) | 4.6296e-05 prot_Q5K4L6 [extracellular] + pmet_HMR_0183_REV [cytosol] => undecylic acid [extracellular] | several | - | SLC27A3 | -
HMR_0183_REVNo4: (reversible) (No4) | 4.6296e-05 prot_Q01469 [extracellular] + pmet_HMR_0183_REV [cytosol] => undecylic acid [extracellular] | several | - | FABP5 | -
HMR_0183_REVNo5: (reversible) (No5) | 4.6296e-05 prot_Q6P1M0 [extracellular] + pmet_HMR_0183_REV [cytosol] => undecylic acid [extracellular] | several | - | SLC27A4 | -
HMR_0183No2: (No2) | 4.6296e-05 prot_Q6PCB7 [extracellular] + pmet_HMR_0183 [extracellular] => undecylic acid [cytosol] | several | - | SLC27A1 | -
HMR_0183No3: (No3) | 4.6296e-05 prot_Q5K4L6 [extracellular] + pmet_HMR_0183 [extracellular] => undecylic acid [cytosol] | several | - | SLC27A3 | -
HMR_0183No4: (No4) | 4.6296e-05 prot_Q01469 [extracellular] + pmet_HMR_0183 [extracellular] => undecylic acid [cytosol] | several | - | FABP5 | -
HMR_0183No5: (No5) | 4.6296e-05 prot_Q6P1M0 [extracellular] + pmet_HMR_0183 [extracellular] => undecylic acid [cytosol] | several | - | SLC27A4 | -
HMR_8639No1: (No1) | DNA [cytosol] + 1.2513e-05 prot_P52948 [extracellular] + 1.2513e-05 prot_P57740 [extracellular] + 1.2513e-05 prot_Q12769 [extracellular] + 1.2513e-05 prot_Q8NFH3 [extracellular] + 1.2513e-05 prot_Q8NFH4 [extracellular] + 1.2513e-05 prot_Q8WUM0 [extracellular] + 1.2513e-05 prot_Q9BW27 [extracellular] + 1.2513e-05 prot_Q9UKX7 [extracellular] + 1.2513e-05 prot_Q5SRE5 [extracellular] + 1.2513e-05 prot_Q8N1F7 [extracellular] + 1.2513e-05 prot_Q99567 [extracellular] + 1.2513e-05 prot_O75694 [extracellular] + 1.2513e-05 prot_P49790 [extracellular] + 1.2513e-05 prot_P35658 [extracellular] + 1.2513e-05 prot_Q8TEM1 [extracellular] + 1.2513e-05 prot_O15504 [extracellular] + 1.2513e-05 prot_Q7Z3B4 [extracellular] + 1.2513e-05 prot_Q9BVL2 [extracellular] + 1.2513e-05 prot_P49792 [extracellular] + 1.2513e-05 prot_Q92621 [extracellular] + 1.2513e-05 prot_Q8NFH5 [extracellular] + 1.2513e-05 prot_P37198 [extracellular] + 1.2513e-05 prot_P12270 [extracellular] + 1.2513e-05 prot_P55735 [extracellular] + 1.2513e-05 prot_P78406 [extracellular] + 1.2513e-05 prot_Q53GS7 [extracellular] + 1.2513e-05 prot_Q8WYP5 [extracellular] + 1.2513e-05 prot_Q96EE3 [extracellular] + 1.2513e-05 prot_Q96HA1 [extracellular] + 1.2513e-05 prot_Q9BTX1 [extracellular] + 1.2513e-05 prot_Q9NRG9 [extracellular] + 1.2513e-05 prot_Q9UMR2 [extracellular] => DNA [nucleus] | several | - | NUP160 and TPR and NDC1 and NUP133 and NUP37 and SEH1L and NUP50 and AAAS and NUP188 and RAE1 and NUP93 and NUP88 and NUP98 and NUP107 and NUP155 and GLE1 and NUP43 and NUP153 and NUP85 and NUP214 and NUP210 and NUP42 and NUP54 and NUP58 and RANBP2 and AHCTF1 and NUP205 and SEC13 and DDX19B and NUP35 and POM121 and NUP62 | -
HMR_8639_REVNo1: (reversible) (No1) | DNA [nucleus] + 1.2513e-05 prot_P52948 [extracellular] + 1.2513e-05 prot_P57740 [extracellular] + 1.2513e-05 prot_Q12769 [extracellular] + 1.2513e-05 prot_Q8NFH3 [extracellular] + 1.2513e-05 prot_Q8NFH4 [extracellular] + 1.2513e-05 prot_Q8WUM0 [extracellular] + 1.2513e-05 prot_Q9BW27 [extracellular] + 1.2513e-05 prot_Q9UKX7 [extracellular] + 1.2513e-05 prot_Q5SRE5 [extracellular] + 1.2513e-05 prot_Q8N1F7 [extracellular] + 1.2513e-05 prot_Q99567 [extracellular] + 1.2513e-05 prot_O75694 [extracellular] + 1.2513e-05 prot_P49790 [extracellular] + 1.2513e-05 prot_P35658 [extracellular] + 1.2513e-05 prot_Q8TEM1 [extracellular] + 1.2513e-05 prot_O15504 [extracellular] + 1.2513e-05 prot_Q7Z3B4 [extracellular] + 1.2513e-05 prot_Q9BVL2 [extracellular] + 1.2513e-05 prot_P49792 [extracellular] + 1.2513e-05 prot_Q92621 [extracellular] + 1.2513e-05 prot_Q8NFH5 [extracellular] + 1.2513e-05 prot_P37198 [extracellular] + 1.2513e-05 prot_P12270 [extracellular] + 1.2513e-05 prot_P55735 [extracellular] + 1.2513e-05 prot_P78406 [extracellular] + 1.2513e-05 prot_Q53GS7 [extracellular] + 1.2513e-05 prot_Q8WYP5 [extracellular] + 1.2513e-05 prot_Q96EE3 [extracellular] + 1.2513e-05 prot_Q96HA1 [extracellular] + 1.2513e-05 prot_Q9BTX1 [extracellular] + 1.2513e-05 prot_Q9NRG9 [extracellular] + 1.2513e-05 prot_Q9UMR2 [extracellular] => DNA [cytosol] | several | - | NUP160 and TPR and NDC1 and NUP133 and NUP37 and SEH1L and NUP50 and AAAS and NUP188 and RAE1 and NUP93 and NUP88 and NUP98 and NUP107 and NUP155 and GLE1 and NUP43 and NUP153 and NUP85 and NUP214 and NUP210 and NUP42 and NUP54 and NUP58 and RANBP2 and AHCTF1 and NUP205 and SEC13 and DDX19B and NUP35 and POM121 and NUP62 | -
arm_HMR_0730: (arm) | ceramide pool => pmet_HMR_0730 | cytosol | - | VAPA or CERT1 or VAPB or CSNK1G2 | -
HMR_0730No1: (No1) | pmet_HMR_0730 [cytosol] + 0.0003268 prot_Q9P0L0 [extracellular] => ceramide pool [endoplasmic reticulum] | several | - | VAPA | -
arm_HMR_0730_REV: (reversible) (arm) | ceramide pool => pmet_HMR_0730_REV | endoplasmic reticulum | - | VAPA or CERT1 or VAPB or CSNK1G2 | -
HMR_0730_REVNo1: (reversible) (No1) | 0.0003268 prot_Q9P0L0 [extracellular] + pmet_HMR_0730_REV [endoplasmic reticulum] => ceramide pool [cytosol] | several | - | VAPA | -
HMR_0730_REVNo2: (reversible) (No2) | 0.0003268 prot_Q9Y5P4 [extracellular] + pmet_HMR_0730_REV [endoplasmic reticulum] => ceramide pool [cytosol] | several | - | CERT1 | -
HMR_0730_REVNo3: (reversible) (No3) | 0.0003268 prot_O95292 [extracellular] + pmet_HMR_0730_REV [endoplasmic reticulum] => ceramide pool [cytosol] | several | - | VAPB | -
HMR_0730_REVNo4: (reversible) (No4) | 0.0003268 prot_P78368 [extracellular] + pmet_HMR_0730_REV [endoplasmic reticulum] => ceramide pool [cytosol] | several | - | CSNK1G2 | -
HMR_0730No2: (No2) | 0.0003268 prot_Q9Y5P4 [extracellular] + pmet_HMR_0730 [cytosol] => ceramide pool [endoplasmic reticulum] | several | - | CERT1 | -
HMR_0730No3: (No3) | pmet_HMR_0730 [cytosol] + 0.0003268 prot_O95292 [extracellular] => ceramide pool [endoplasmic reticulum] | several | - | VAPB | -
HMR_0730No4: (No4) | 0.0003268 prot_P78368 [extracellular] + pmet_HMR_0730 [cytosol] => ceramide pool [endoplasmic reticulum] | several | - | CSNK1G2 | -
arm_HMR_1392: (arm) | 2 H+ + prostaglandin G1 => pmet_HMR_1392 | cytosol | - | PTGS2 or PTGS1 | -
HMR_1392No1: (No1) | 5.2659e-08 prot_P35354 [extracellular] + pmet_HMR_1392 [cytosol] => H2O [endoplasmic reticulum] + prostaglandin H1 [cytosol] | several | - | PTGS2 | -
arm_HMR_1392_REV: (reversible) (arm) | H2O [endoplasmic reticulum] + prostaglandin H1 [cytosol] => pmet_HMR_1392_REV [endoplasmic reticulum] | several | - | PTGS2 or PTGS1 | -
HMR_1392_REVNo1: (reversible) (No1) | 5.2659e-08 prot_P35354 [extracellular] + pmet_HMR_1392_REV [endoplasmic reticulum] => 2 H+ [cytosol] + prostaglandin G1 [cytosol] | several | - | PTGS2 | -
HMR_1392_REVNo2: (reversible) (No2) | 5.2659e-08 prot_P23219 [extracellular] + pmet_HMR_1392_REV [endoplasmic reticulum] => 2 H+ [cytosol] + prostaglandin G1 [cytosol] | several | - | PTGS1 | -
HMR_1392No2: (No2) | 5.2659e-08 prot_P23219 [extracellular] + pmet_HMR_1392 [cytosol] => H2O [endoplasmic reticulum] + prostaglandin H1 [cytosol] | several | - | PTGS1 | -